Pathway: Lysine biosynthesis - Tenericutes bacterium MO-XQ
KEGG pathway tbm00300
Organism: Tenericutes bacterium MO-XQ (Prokaryotes > Bacteria > Mycoplasmatota > unclassified Tenericutes)
Genes are placed on KEGG's reference pathway by orthology. The organism may not use every step.
Class: Metabolism > Amino acid metabolism

[Reactions]
* L-Aspartate => 4-Phospho-L-aspartate. ATP + L-Aspartate <=> ADP + 4-Phospho-L-aspartate (R00480, EC 2.7.2.4). Catalysed by aspartate kinase: BK010_09375.
* 4-Phospho-L-aspartate => L-Aspartate 4-semialdehyde. L-Aspartate 4-semialdehyde + Orthophosphate + NADP+ <=> 4-Phospho-L-aspartate + NADPH + H+ (R02291, EC 1.2.1.11). Catalysed by aspartate-semialdehyde dehydrogenase: BK010_09380.
* N-Succinyl-LL-2,6-diaminoheptanedioate => LL-2,6-Diaminoheptanedioate. N-Succinyl-LL-2,6-diaminoheptanedioate + H2O <=> Succinate + LL-2,6-Diaminoheptanedioate (R02734, EC 3.5.1.18). Catalysed by succinyl-diaminopimelate desuccinylase: BK010_06400.
